1-Acyl-sn-glycero-3-phosphoglycerol (N-C16:0) metabolism (SMP0682938)

Organism: Mycoplasma penetrans
Category: Metabolite Pathway / Metabolic
Propagated by homology from SMP0653502

Summary
The metabolism of 1-Acyl-sn-glycero-3-phosphoethanolamine compounds represents a tightly coordinated sequence of biosynthetic and degradative processes that connect lipid metabolism with central carbon pathways such as glycolysis. The pathway typically begins with the formation of glycerol 3-phosphate, generated through the NADPH-dependent reduction of dihydroxyacetone phosphate (DHAP) by glycerol-3-phosphate dehydrogenase, linking the lipid pathway to glycolytic intermediates. This glycerol 3-phosphate then serves as a foundational scaffold for phospholipid biosynthesis. In the first acylation step, glycerol-3-phosphate acyltransferase transfers an acyl group from a corresponding acyl-CoA (such as lauroyl-, myristoyl-, or palmitoyl-CoA) to the sn-1 position, producing a lysophosphatidic acid (LysoPA) species. A second acyl chain, typically unsaturated, is added at the sn-2 position by 1-acylglycerol-3-phosphate O-acyltransferase, forming a fully acylated phosphatidic acid (PA). This PA is then activated by CDP-diglyceride synthetase using cytidine triphosphate (CTP) to yield CDP-diacylglycerol (CDP-DG), a key intermediate in the biosynthesis of phospholipids. Through the action of phosphatidylserine synthase, L-serine is incorporated to form phosphatidylserine (PS), which is subsequently decarboxylated by phosphatidylserine decarboxylase to produce phosphatidylethanolamine (PE). This PE can then undergo N-acylation of its ethanolamine headgroup, catalyzed by phospholipase A1, which transfers an additional acyl group (often saturated) from an acyl-CoA to form 1-Acyl-sn-glycero-3-phosphoethanolamine (N-acyl-PE). At this point, the N-acyl-PE molecule may function as a membrane-associated signaling or structural lipid. However, it can also be routed back into central metabolism. Glycerophosphoryl diester phosphodiesterase hydrolyzes the compound to yield 1-acyl-sn-glycerol 3-phosphate, ethanolamine, and a proton. The liberated ethanolamine is further catabolized by ethanolamine ammonia-lyase, which converts it into acetaldehyde and ammonia. Acetaldehyde is then oxidized by acetaldehyde dehydrogenase in the presence of NAD⁺ and Coenzyme A to form acetyl-CoA, a core metabolic intermediate that feeds directly into the TCA cycle or glycolysis via the acetyl-CoA.